AGORA2 Escherichia coli KTE137: Vitamin B6 metabolism
Organism: Escherichia coli KTE137
15 reactions and 22 genes.

1. Erythrose 4-phosphate dehydrogenase (E4PD), EC 1.2.1.72
   D-Erythrose 4-phosphate + H2O + NAD+ <=> 4-Phospho-D-erythronate + 2 H+ + NADH  (cytosol)
   Genes: 1169387.3.1459.peg

2. Erythronate 4-phosphate (4per) dehydrogenase (PERD), EC 1.1.1.290
   4-Phospho-D-erythronate + NAD+ <=> H+ + NADH + 2-Oxo-3-hydroxy-4-phosphobutanoate  (cytosol)
   Genes: 1169387.3.2500_3.peg or 1169387.3.2988_4.peg

3. O-Phospho-4-hydroxy-L-threonine:2-oxoglutarate aminotransferase (OHPBAT), EC 2.6.1.52
   L-glutamate + 2-Oxo-3-hydroxy-4-phosphobutanoate <=> 2-Oxoglutarate + O-Phospho-4-hydroxy-L-threonine  (cytosol)
   Genes: 1169387.3.976.peg

4. 4-Hydroxy-L-threonine synthase (4HTHRS), EC 4.2.3.1
   H2O + O-Phospho-4-hydroxy-L-threonine => 4-Hydroxy-L-threonine + phosphate  (cytosol)
   Genes: WP_000781042.1 or WIY_RS22765

5. NAD-dependent threonine 4-phosphate dehydrogenase (PHTHRDH), EC 1.1.1.262
   NAD+ + O-Phospho-4-hydroxy-L-threonine <=> 2-Amino-3-oxo-4-phosphonooxybutyrate + H+ + NADH  (cytosol)
   Genes: 1169387.3.155_6.peg

6. 4-hydroxythreonine-4-phosphate dehydrogenase (AMOPBHL), EC 1.1.1.262
   2-Amino-3-oxo-4-phosphonooxybutyrate + H+ => 3-Amino-2-oxopropyl phosphate + CO2  (cytosol)
   Genes: WIY_RS19635 or WP_000241229.1 or WIY_RS22525 or WP_001059575.1

7. pyridoxine 5-phosphate synthase (PDX5PSYN), EC 2.6.99.2
   3-Amino-2-oxopropyl phosphate + 1-deoxy-D-xylulose 5-phosphate => 2 H2O + H+ + Pyridoxine 5-phosphate + phosphate  (cytosol)
   Genes: 1169387.3.2757.peg

8. Pyridoxine 5-Phosphate Oxidase (PDX5PO), EC 1.4.3.5
   O2 + Pyridoxine 5-phosphate => Hydrogen peroxide + Pyridoxal 5-phosphate  (cytosol)
   Genes: 1169387.3.1663.peg

9. Pyridoxal 5-Phosphate Phosphatase (PYDXPP), EC 3.1.3.74
   H2O + Pyridoxal 5-phosphate => phosphate + Pyridoxal  (cytosol)
   Genes: 1169387.3.832_16.peg

10. Pyridoxal Kinase (PYDXK), EC 2.7.1.35
   ATP + Pyridoxal => ADP + H+ + Pyridoxal 5-phosphate  (cytosol)
   Genes: 1169387.3.1661_11.peg or 1169387.3.2583_11.peg

11. pyridoxine 5-phosphate oxidase (anaerboic (PDX5PO2), EC 1.4.3.5
   NAD+ + Pyridoxine 5-phosphate => H+ + NADH + Pyridoxal 5-phosphate  (cytosol)

12. 4-(phosphonooxy)threonine:NAD oxidoreductase (POTOR)
   NAD+ + O-Phospho-4-hydroxy-L-threonine <=> 3-Amino-2-oxopropyl phosphate + CO2 + NADH  (cytosol)
   Genes: WP_000241229.1 or WIY_RS19635 or WIY_RS22525 or WP_001059575.1

13. Pyridoxamine Kinase (PYDAMK), EC 2.7.1.35
   ATP + Pyridoxamine => ADP + H+ + Pyridoxamine 5-phosphate  (cytosol)
   Genes: (WIY_RS15395 or WIY_RS10975 or WP_001443142.1) or (WIY_RS22770 or WP_000241663.1)

14. Pyridoxamine 5-Phosphate Oxidase (PYAM5POr), EC 1.4.3.5
   H2O + O2 + Pyridoxamine 5-phosphate => Hydrogen peroxide + Ammonium + Pyridoxal 5-phosphate  (cytosol)
   Genes: WIY_RS15385

15. Pyridoxine Kinase (PYDXNK), EC 2.7.1.35
   ATP + Pyridoxine => ADP + H+ + Pyridoxine 5-phosphate  (cytosol)
   Genes: (WP_001443142.1 or WIY_RS10975 or WIY_RS15395) or (WIY_RS22770 or WP_000241663.1)